1461580.3 (emmamglass/ProbioticsAndWomensHealth): Geraniol degradation
Organism: Neobacillus jeddahensis
3 reactions and 3 genes.
The model file names no subsystems; reactions are grouped by the subsystem or pathway that their identifiers have in BiGG, VMH, KEGG or MetaCyc, so a group may be only a fragment of its pathway.
Gene identifiers with a prefix, such as nmk:CHR53_05830, appear to be sequence matches in KEGG and can belong to other species.

1. 3-methylcrotonyl-CoA:acetyl-CoA C-acyltransferase, EC 2.3.1.-, 2.3.1.16
   5-Methyl-3-oxo-4-hexenoyl-CoA + CoA <-> Acetyl-CoA + Dimethylacryloyl-CoA  (cytosol)
   Genes: nmk:CHR53_05830 or nmk:CHR53_22810

2. 7-methyl-3-oxo-6-octenoyl-CoA:acetyl-CoA C-acyltransferase, EC 2.3.1.-, 2.3.1.16
   7-Methyl-3-oxo-6-octenoyl-CoA + CoA <-> 5-Methylhex-4-enoyl-CoA + Acetyl-CoA  (cytosol)
   Genes: nmk:CHR53_05830 or nmk:CHR53_22810

3. 3-Hydroxy-3-(4-Methylpent-3-En-1-Yl)Glutaryl-Coa Acetate-Lyase (7-Methyl-3-Oxooct-6-Enoyl-Coa-Forming), EC 4.1.3.26, 4.1.3.4
   3-Hydroxy-3-(4-methylpent-3-en-1-yl)glutaryl-CoA <-> 7-Methyl-3-oxo-6-octenoyl-CoA + Acetate  (cytosol)
   Genes: nmk:CHR53_19265

Genes: nmk:CHR53_05830, nmk:CHR53_22810, nmk:CHR53_19265